# Glycine, serine and threonine metabolism - Rhodococcus opacus B4
KEGG pathway rop00260
Organism: Rhodococcus opacus B4 (Prokaryotes > Bacteria > Actinomycetota > Rhodococcus)
Derived from the reference map by orthology, which does not show that the pathway is active here.
Class: Metabolism > Amino acid metabolism

## Threonine biosynthesis, aspartate => homoserine => threonine (module M00018, complete in this genome)
Step 1: L-Aspartate => 4-Phospho-L-aspartate. ATP + L-Aspartate <=> ADP + 4-Phospho-L-aspartate (R00480, EC 2.7.2.4). Catalysed by aspartate kinase: ask (ROP_42050).
Step 2: 4-Phospho-L-aspartate => L-Aspartate 4-semialdehyde. L-Aspartate 4-semialdehyde + Orthophosphate + NADP+ <=> 4-Phospho-L-aspartate + NADPH + H+ (R02291, EC 1.2.1.11). Catalysed by aspartate-semialdehyde dehydrogenase: asd (ROP_42060).
Step 3: L-Aspartate 4-semialdehyde <=> L-Homoserine. L-Homoserine + NAD+ <=> L-Aspartate 4-semialdehyde + NADH + H+ (R01773, EC 1.1.1.3). Catalysed by homoserine dehydrogenase: hom (ROP_11980). Alternatively: L-Homoserine + NADP+ <=> L-Aspartate 4-semialdehyde + NADPH + H+ (R01775, EC 1.1.1.3). Catalysed by homoserine dehydrogenase: hom.
Step 4: L-Homoserine => O-Phospho-L-homoserine. ATP + L-Homoserine <=> ADP + O-Phospho-L-homoserine (R01771, EC 2.7.1.39). Catalysed by homoserine kinase: thrB (ROP_11960).
Step 5: O-Phospho-L-homoserine => L-Threonine. O-Phospho-L-homoserine + H2O <=> L-Threonine + Orthophosphate (R01466, EC 4.2.3.1). Catalysed by threonine synthase: thrC (ROP_11970).

## Ectoine biosynthesis, aspartate => ectoine (module M00033, complete in this genome)
Step 1: L-Aspartate => 4-Phospho-L-aspartate. Reaction R00480 (ask), as in step 1 of module M00018.
Step 2: 4-Phospho-L-aspartate => L-Aspartate 4-semialdehyde. Reaction R02291 (asd), as in step 2 of module M00018.
Step 3: L-Aspartate 4-semialdehyde => L-2,4-Diaminobutanoate. L-Glutamate + L-Aspartate 4-semialdehyde <=> 2-Oxoglutarate + L-2,4-Diaminobutanoate (R06977, EC 2.6.1.76). Catalysed by diaminobutyrate-2-oxoglutarate transaminase: ectB (ROP_10280).
Step 4: L-2,4-Diaminobutanoate => N(gamma)-Acetyldiaminobutyrate. L-2,4-Diaminobutanoate + Acetyl-CoA <=> N(gamma)-Acetyldiaminobutyrate + CoA (R06978, EC 2.3.1.178). Catalysed by L-2,4-diaminobutyric acid acetyltransferase: ectA (ROP_10270).
Step 5: N(gamma)-Acetyldiaminobutyrate => Ectoine. N(gamma)-Acetyldiaminobutyrate <=> H2O + Ectoine (R06979, EC 4.2.1.108). Catalysed by L-ectoine synthase: ectC (ROP_10290).

## Betaine biosynthesis, choline => betaine (module M00555, complete in this genome)
Step 1: Choline => Betaine aldehyde. Choline + Oxygen <=> Betaine aldehyde + Hydrogen peroxide (R01022, EC 1.1.3.17). Catalysed by choline oxidase: ROP_14830, ROP_15550.
Step 2: Betaine aldehyde => Betaine. Betaine aldehyde + NAD+ + H2O <=> Betaine + NADH + 2 H+ (R02565, EC 1.2.1.8). Catalysed by betaine-aldehyde dehydrogenase: gbsA (ROP_15570), ROP_43910, gbsA (ROP_14850), ROP_56640, ROP_21210, ROP_01130. Alternatively: Betaine aldehyde + NADP+ + H2O <=> Betaine + NADPH + 2 H+ (R02566, EC 1.2.1.8). Catalysed by betaine-aldehyde dehydrogenase: gbsA, ROP_43910, ROP_56640, ROP_21210, ROP_01130. Alternatively: Betaine aldehyde + Oxygen + H2O <=> Betaine + Hydrogen peroxide (R08211, EC 1.1.3.17). Catalysed by choline oxidase: ROP_14830, ROP_15550.

## Serine biosynthesis, glycerate-3P => serine (module M00020, complete in this genome)
Step 1: 3-Phospho-D-glycerate <=> 3-Phosphonooxypyruvate. 3-Phospho-D-glycerate + NAD+ <=> 3-Phosphonooxypyruvate + NADH + H+ (R01513, EC 1.1.1.95). Catalysed by D-3-phosphoglycerate dehydrogenase / 2-oxoglutarate reductase: serA (ROP_65420), ROP_05010, ROP_05120.
Step 2: 3-Phosphonooxypyruvate <=> O-Phospho-L-serine. O-Phospho-L-serine + 2-Oxoglutarate <=> 3-Phosphonooxypyruvate + L-Glutamate (R04173, EC 2.6.1.52). Catalysed by phosphoserine aminotransferase: serC (ROP_50530).
Step 3: O-Phospho-L-serine => L-Serine. O-Phospho-L-serine + H2O <=> L-Serine + Orthophosphate (R00582, EC 3.1.3.3). Catalysed by phosphoserine phosphatase: serB (ROP_65000).

## Glycine cleavage system (module M00621, complete in this genome)
Step 1: Glycine + Lipoylprotein <=> [Protein]-S8-aminomethyldihydrolipoyllysine + CO2 (R03425, EC 1.4.4.2). Catalysed by glycine cleavage system P protein (glycine dehydrogenase): gcvP (ROP_06370), gcvP (ROP_26540).
Step 2: [Protein]-S8-aminomethyldihydrolipoyllysine + Tetrahydrofolate <=> Dihydrolipoylprotein + 5,10-Methylenetetrahydrofolate + Ammonia (R04125, EC 2.1.2.10). Catalysed by glycine cleavage system T protein (aminomethyltransferase): gcvT (ROP_26550), gcvT (ROP_08750).
Step 3: Dihydrolipoylprotein => Lipoylprotein. Dihydrolipoylprotein + NAD+ <=> Lipoylprotein + NADH + H+ (R03815, EC 1.8.1.4). Catalysed by dihydrolipoyl dehydrogenase: lpd (ROP_18580), lpd (ROP_26490), lpd (ROP_29090).
Step 4: From the substrate of step 2: Glycine + Tetrahydrofolate => Ammonia + 5,10-Methylenetetrahydrofolate. Glycine + Tetrahydrofolate + NAD+ <=> 5,10-Methylenetetrahydrofolate + Ammonia + CO2 + NADH + H+ (R01221, EC 1.4.1.27). Catalysed by glycine cleavage system P protein (glycine dehydrogenase): gcvP; dihydrolipoyl dehydrogenase: lpd; glycine cleavage system T protein (aminomethyltransferase): gcvT; glycine cleavage system H protein: gcvH (ROP_26560), gcvH (ROP_06420), ROP_15040.

## Cysteine biosynthesis, homocysteine + serine => cysteine (module M00338, complete in this genome)
Step 1: L-Serine + L-Homocysteine => L-Cystathionine. L-Serine + L-Homocysteine <=> L-Cystathionine + H2O (R01290, EC 4.2.1.22). Catalysed by cystathionine beta-synthase: cbs (ROP_59040).
Step 2: L-Cystathionine <=> L-Cysteine. L-Cystathionine + H2O <=> L-Cysteine + Ammonia + 2-Oxobutanoate (R01001, EC 4.4.1.1). Catalysed by cystathionine gamma-lyase: ROP_65570.

## Betaine degradation, bacteria, betaine => pyruvate (module M00975, partly present)
Step 1: Betaine => N,N-Dimethylglycine. Reaction R13016. No gene is listed for this step.
Step 2: N,N-Dimethylglycine => Sarcosine. N,N-Dimethylglycine + Tetrahydrofolate + Oxygen <=> Sarcosine + 5,10-Methylenetetrahydrofolate + Hydrogen peroxide (R01564, EC 1.5.3.10). Catalysed by dimethylglycine oxidase: ROP_14920.
Step 3: Sarcosine => Glycine. Sarcosine + H2O + Oxygen <=> Glycine + Formaldehyde + Hydrogen peroxide (R00610, EC 1.5.3.1). Catalysed by sarcosine oxidase: ROP_pROB01-03190, ROP_28470; sarcosine oxidase, subunit alpha: soxA (ROP_15000); sarcosine oxidase, subunit beta: soxB (ROP_14980); sarcosine oxidase, subunit delta: soxD (ROP_14990); sarcosine oxidase, subunit gamma: soxG (ROP_15010). Alternatively: Sarcosine + Tetrahydrofolate + Oxygen <=> Glycine + 5,10-Methylenetetrahydrofolate + Hydrogen peroxide (R12967, EC 1.5.3.24). Catalysed by sarcosine oxidase, subunit alpha: soxA; sarcosine oxidase, subunit beta: soxB; sarcosine oxidase, subunit delta: soxD; sarcosine oxidase, subunit gamma: soxG.
Step 4: Glycine <=> L-Serine. 5,10-Methylenetetrahydrofolate + Glycine + H2O <=> Tetrahydrofolate + L-Serine (R00945, EC 2.1.2.1). Catalysed by glycine hydroxymethyltransferase: glyA (ROP_26570), glyA (ROP_59210), ROP_23460, glyA (ROP_14970).
Step 5: L-Serine => Pyruvate. L-Serine <=> Pyruvate + Ammonia (R00220, EC 4.3.1.17, 4.3.1.19). Catalysed by L-serine dehydratase: sdaA (ROP_38110), sdaA (ROP_26580), sdaA (ROP_23470), sdaA (ROP_15050); threonine dehydratase: ROP_59070, ROP_16260, ilvA (ROP_07930).

## Further reactions
* Ectoine => 5-Hydroxyectoine. Ectoine + 2-Oxoglutarate + Oxygen <=> 5-Hydroxyectoine + Succinate + CO2 (R08050, EC 1.14.11.55). Catalysed by ectoine hydroxylase: ectD (ROP_50010), ectD (ROP_44930).
* Aminoacetone => Methylglyoxal. Aminoacetone + H2O + Oxygen <=> Methylglyoxal + Ammonia + Hydrogen peroxide (R02529, EC 1.4.3.21, 1.4.3.4). Catalysed by monoamine oxidase: lao (ROP_16910), ROP_14410, ROP_04530, ROP_28640, ROP_57750; primary-amine oxidase: ROP_25580, ROP_56620, ROP_23340.
* Creatine => Sarcosine. Creatine + H2O <=> Sarcosine + Urea (R01566, EC 3.5.3.3). Catalysed by creatinase: ROP_15090.
* L-Threonine => 2-Oxobutanoate. L-Threonine <=> 2-Oxobutanoate + Ammonia (R00996, EC 4.3.1.19). Catalysed by threonine dehydratase: ROP_59070, ROP_16260, ilvA.
* L-Serine => L-Cysteine. L-Serine + Hydrogen sulfide <=> L-Cysteine + H2O (R00891, EC 4.2.1.22). Catalysed by cystathionine beta-synthase: cbs.
* L-Serine => Phosphatidylserine. CDP-diacylglycerol + L-Serine <=> CMP + Phosphatidylserine (R01800, EC 2.7.8.8). Catalysed by CDP-diacylglycerol---serine O-phosphatidyltransferase: pssA (ROP_18760).
* L-Serine => L-Tryptophan. L-Serine + Indoleglycerol phosphate <=> L-Tryptophan + D-Glyceraldehyde 3-phosphate + H2O (R02722, EC 4.2.1.20). Catalysed by tryptophan synthase alpha chain: trpA (ROP_07380); tryptophan synthase beta chain: trpB (ROP_07390); tryptophan synthase beta chain: ROP_44390.
* D-Glycerate => 2-Phospho-D-glycerate. D-Glycerate + ATP <=> 2-Phospho-D-glycerate + ADP (R08572, EC 2.7.1.165). Catalysed by glycerate 2-kinase: ROP_27000, ROP_22980, ROP_08690.
* 2-Phospho-D-glycerate <=> 3-Phospho-D-glycerate (R01518, EC 5.4.2.11). Catalysed by 2,3-bisphosphoglycerate-dependent phosphoglycerate mutase: gpmA (ROP_17420).

## Modules complete in this genome
* Serine biosynthesis, glycerate-3P => serine (M00020)
* Ectoine biosynthesis, aspartate => ectoine (M00033)
* Cysteine biosynthesis, homocysteine + serine => cysteine (M00338)
* Threonine biosynthesis, aspartate => homoserine => threonine (M00018)
* Betaine biosynthesis, choline => betaine (M00555)
* Glycine cleavage system (M00621)
